model_acaldus2 (ruirnunes/MicrobialCommunity): Monobactam biosynthesis
Organism: an organism or community that the file does not name
5 reactions and 4 genes.

reaction | equation | compartment | EC | gene rule | PMID
Diphosphate + Adenylyl sulfate <=> ATP + Sulfate | Diphosphate + Adenylyl sulfate <-> ATP + Sulfate | cytoplasmic | 2.7.7.4 | Atc_2207 | -
L-Aspartate 4-semialdehyde + Pyruvate => (2S,4S)-4-Hydroxy-2,3,4,5-tetrahydrodipicolinate + H2O | L-Aspartate 4-semialdehyde + Pyruvate -> (2S,4S)-4-Hydroxy-2,3,4,5-tetrahydrodipicolinate + H2O | cytoplasmic | 4.3.3.7 | Atc_2202 | -
(2S,4S)-4-Hydroxy-2,3,4,5-tetrahydrodipicolinate + NADPH + H+ => 2,3,4,5-Tetrahydrodipicolinate + NADP+ + H2O | (2S,4S)-4-Hydroxy-2,3,4,5-tetrahydrodipicolinate + NADPH + H+ -> NADP+ + 2,3,4,5-Tetrahydrodipicolinate + H2O | cytoplasmic | 1.17.1.8 | Atc_2503 | -
NADH + H+ + (2S,4S)-4-Hydroxy-2,3,4,5-tetrahydrodipicolinate => 2,3,4,5-Tetrahydrodipicolinate + H2O + NAD+ | (2S,4S)-4-Hydroxy-2,3,4,5-tetrahydrodipicolinate + NADH + H+ -> 2,3,4,5-Tetrahydrodipicolinate + NAD+ + H2O | cytoplasmic | 1.17.1.8 | Atc_2503 | -
ATP + L-Aspartate => ADP + 4-Phospho-L-aspartate | L-Aspartate + ATP -> ADP + 4-Phospho-L-aspartate | cytoplasmic | 2.7.2.4 | Atc_2450 | -

Genes: Atc_2207, Atc_2503, Atc_2202, Atc_2450